4-ethylphenol degradation (anaerobic) in Isoalcanivorax pacificus
Subsystem of Alcanivorax-pacificus (paromita98/RECONSTRUCTION-OF-GENOME-SCALE-METABOLIC-MODEL), a genome-scale metabolic model of Isoalcanivorax pacificus. It holds 19 reactions.

- CoA + 3-Oxoadipyl-CoA => Acetyl-CoA + Succinyl-CoA in the cytosol. Succinyl-CoA:acetyl-CoA C-acyltransferase (EC 2.3.1.16), no gene assigned.
- Acetyl-CoA + Propionyl-CoA <=> CoA + 2-Methylacetoacetyl-CoA in the cytosol. acetyl-CoA:propanoyl-CoA 2-C-acetyltransferase (EC 2.3.1.16), no gene assigned.
- Acetyl-CoA + Butyryl-CoA <=> CoA + 3-Oxohexanoyl-CoA in the cytosol. butanoyl-CoA:acetyl-CoA C-butanoyltransferase (EC 2.3.1.16), no gene assigned.
- Acetyl-CoA + Octanoyl-CoA <=> CoA + 3-Oxodecanoyl-CoA in the cytosol. Octanoyl-CoA:acetyl-CoA C-acyltransferase (EC 2.3.1.16), no gene assigned.
- Acetyl-CoA + Myristoyl-CoA <=> CoA + 3-Oxopalmitoyl-CoA in the cytosol. myristoyl-CoA:acetylCoA C-myristoyltransferase (EC 2.3.1.16), no gene assigned.
- Acetyl-CoA + Decanoyl-CoA <=> CoA + 3-Oxododecanoyl-CoA in the cytosol. Decanoyl-CoA:acetyl-CoA C-acyltransferase (EC 2.3.1.16), no gene assigned.
- Acetyl-CoA + Hexanoyl-CoA <=> CoA + 3-Oxooctanoyl-CoA in the cytosol. Hexanoyl-CoA:acetyl-CoA C-acyltransferase (EC 2.3.1.16), no gene assigned.
- CoA + Benzoyl acetyl-CoA <=> H+ + Acetyl-CoA + Benzoyl-CoA in the cytosol. rxn03796 (EC 2.3.1.16), no gene assigned.
- Acetyl-CoA + Acyl-CoA <=> CoA + 3-Oxoacyl-CoA in the cytosol. Acyl-CoA:acetyl-CoA C-acyltransferase (EC 2.3.1.16), no gene assigned.
- Acetyl-CoA + Lauroyl-CoA <=> CoA + 3-Oxotetradecanoyl-CoA in the cytosol. Lauroyl-CoA:acetyl-CoA C-acyltransferase (EC 2.3.1.16), no gene assigned.
- Acetyl-CoA + OPC6-CoA <=> CoA + 3-Oxo-OPC8-CoA in the cytosol. rxn07681 (EC 2.3.1.16), no gene assigned.
- Acetyl-CoA + OPC4-CoA <=> CoA + 3-Oxo-OPC6-CoA in the cytosol. rxn07685 (EC 2.3.1.16), no gene assigned.
- Acetyl-CoA + (+)-7-Isojasmonic acid CoA <=> CoA + 3-Oxo-OPC4-CoA in the cytosol. rxn07689 (EC 2.3.1.16), no gene assigned.
- Acetyl-CoA + (4Z,7Z,10Z,13Z,16Z,19Z)-Docosahexaenoyl-CoA <=> CoA + (6Z,9Z,12Z,15Z,18Z,21Z)-3-Oxotetracosahexa-6,9,12,15,18,21-enoyl-CoA in the cytosol. rxn07727 (EC 2.3.1.16), no gene assigned.
- Acetyl-CoA + (4Z,7Z,10Z,13Z,16Z)-Docosapentaenoyl-CoA <=> CoA + (6Z,9Z,12Z,15Z,18Z)-3-Oxotetracosapenta-6,9,12,15,18-enoyl-CoA in the cytosol. rxn07743 (EC 2.3.1.16), no gene assigned.
- CoA + 7-Methyl-3-oxo-6-octenoyl-CoA <=> Acetyl-CoA + 5-Methylhex-4-enoyl-CoA in the cytosol. 7-methyl-3-oxo-6-octenoyl-CoA:acetyl-CoA C-acyltransferase (EC 2.3.1.16), no gene assigned.
- CoA + 5-Methyl-3-oxo-4-hexenoyl-CoA <=> H+ + Acetyl-CoA + Dimethylacryloyl-CoA in the cytosol. 3-methylcrotonyl-CoA:acetyl-CoA C-acyltransferase (EC 2.3.1.16), no gene assigned.
- CoA + 3alpha,7alpha-Dihydroxy-5beta-24-oxocholestanoyl-CoA => Propionyl-CoA + Chenodeoxyglycocholoyl-CoA in the cytosol. acetyl-CoA C-acyltransferase, putative / 3-ketoacyl-CoA thiolase, putative (EC 2.3.1.16), no gene assigned.
- CoA + 3-Oxostearoyl-CoA => H+ + Acetyl-CoA + Palmitoyl-CoA in the cytosol. 3-ketoacyl-CoA thiolase (EC 2.3.1.16), no gene assigned.